Pathway: Metabolic pathways - Jatropha curcas (Barbados nut) (part 8 of 13)
KEGG pathway jcu01100
Organism: Jatropha curcas (Barbados nut) (Eukaryotes > Plants > Eudicots > Spurge family)
Derived from the reference map by orthology, which does not show that the pathway is active here.

[Further reactions]
L-Lysine <=> N6-(L-1,3-Dicarboxypropyl)-L-lysine. N6-(L-1,3-Dicarboxypropyl)-L-lysine + NADP+ + H2O <=> L-Lysine + 2-Oxoglutarate + NADPH + H+ (R00716, EC 1.5.1.8). Catalysed by alpha-aminoadipic semialdehyde synthase: 105638037.
N6-(L-1,3-Dicarboxypropyl)-L-lysine <=> L-2-Aminoadipate 6-semialdehyde. N6-(L-1,3-Dicarboxypropyl)-L-lysine + NAD+ + H2O <=> L-Glutamate + L-2-Aminoadipate 6-semialdehyde + NADH + H+ (R02313, EC 1.5.1.9). Catalysed by alpha-aminoadipic semialdehyde synthase: 105638037.
L-2-Aminoadipate 6-semialdehyde <=> L-2-Aminoadipate. L-2-Aminoadipate 6-semialdehyde + NAD+ + H2O <=> L-2-Aminoadipate + NADH + H+ (R03102, EC 1.2.1.31). Catalysed by aldehyde dehydrogenase family 7 member A1: ALDH7B4.
L-2-Aminoadipate 6-semialdehyde <=> L-2-Aminoadipate. L-2-Aminoadipate 6-semialdehyde + NADP+ + H2O <=> L-2-Aminoadipate + NADPH + H+ (R03103, EC 1.2.1.31). Catalysed by aldehyde dehydrogenase family 7 member A1: ALDH7B4.
2-Oxoadipate <=> Glutaryl-CoA. 2-Oxoadipate + CoA + NAD+ <=> Glutaryl-CoA + CO2 + NADH + H+ (R01933, EC 1.2.1.-). Catalysed by dihydrolipoyl dehydrogenase: 105643517, 105643594; 2-oxoglutarate dehydrogenase E2 component (dihydrolipoamide succinyltransferase): 105632984.
Malonyl-[acyl-carrier protein] + Hexadecanoyl-[acp] <=> 3-Oxostearoyl-[acp]. Hexadecanoyl-[acp] + Malonyl-[acyl-carrier protein] <=> 3-Oxostearoyl-[acp] + Acyl-carrier protein + CO2 (R07762, EC 2.3.1.179). Catalysed by 3-oxoacyl-[acyl-carrier-protein] synthase II: KASI, FAB1, 105640881, 105645646.
3-Oxostearoyl-[acp] <=> (3R)-3-Hydroxyoctadecanoyl-[acyl-carrier protein]. 3-Oxostearoyl-[acp] + NADPH + H+ <=> (3R)-3-Hydroxyoctadecanoyl-[acyl-carrier protein] + NADP+ (R07763, EC 1.1.1.100). Catalysed by 3-oxoacyl-[acyl-carrier protein] reductase: 105632642, 105632643, 105640730, 105644771, 105650403.
(3R)-3-Hydroxyoctadecanoyl-[acyl-carrier protein] <=> (2E)-Octadecenoyl-[acp]. (3R)-3-Hydroxyoctadecanoyl-[acyl-carrier protein] <=> (2E)-Octadecenoyl-[acp] + H2O (R07764, EC 2.3.1.-, 4.2.1.-). Catalysed by 3-hydroxyacyl-[acyl-carrier-protein] dehydratase: 105645386.
(2E)-Octadecenoyl-[acp] <=> Octadecanoyl-[acyl-carrier protein]. (2E)-Octadecenoyl-[acp] + NADH + H+ <=> Octadecanoyl-[acyl-carrier protein] + NAD+ (R07765, EC 1.3.1.9). Catalysed by enoyl-[acyl-carrier protein] reductase I: 105634472, 105646511.
Octadecanoyl-[acyl-carrier protein] <=> Octadecanoic acid. Octadecanoyl-[acyl-carrier protein] + H2O <=> Acyl-carrier protein + Octadecanoic acid (R08163, EC 3.1.2.14). Catalysed by fatty acyl-ACP thioesterase A: FATA (105644367).
Octanoyl-[acp] <=> Octanoic acid. Octanoyl-[acp] + H2O <=> Acyl-carrier protein + Octanoic acid (R08157, EC 3.1.2.21). Catalysed by fatty acyl-ACP thioesterase B: FAT-L2, FAT-L3, FATB.
Decanoyl-[acp] <=> Decanoic acid. Decanoyl-[acp] + H2O <=> Acyl-carrier protein + Decanoic acid (R08158, EC 3.1.2.21). Catalysed by fatty acyl-ACP thioesterase B: FAT-L2, FAT-L3, FATB.
Tetradecanoyl-[acp] <=> Tetradecanoic acid. Tetradecanoyl-[acp] + H2O <=> Acyl-carrier protein + Tetradecanoic acid (R08159, EC 3.1.2.14). Catalysed by fatty acyl-ACP thioesterase B: FAT-L2, FAT-L3, FATB.
Hexadecanoyl-[acp] <=> Hexadecanoic acid. Hexadecanoyl-[acp] + H2O <=> Acyl-carrier protein + Hexadecanoic acid (R01706, EC 3.1.2.14). Catalysed by fatty acyl-ACP thioesterase B: FAT-L2, FAT-L3, FATB.
Hexadecanoic acid <=> Palmitoyl-CoA. Palmitoyl-CoA + H2O <=> CoA + Hexadecanoic acid (R01274, EC 3.1.2.2, 3.1.2.22). Catalysed by acyl-coenzyme A thioesterase 1/2/4: 105642991; palmitoyl-protein thioesterase: 105632309, 105643191.
Palmitoyl-CoA + Retinol <=> CoA + Retinyl palmitate (R02367, EC 2.3.1.76). Catalysed by diacylglycerol O-acyltransferase 1: TAG1.
Retinol <=> Retinal. Retinol + NAD+ <=> Retinal + NADH + H+ (R02124, EC 1.1.1.1). Catalysed by alcohol dehydrogenase: 105637256, 105637264, 105640067; S-(hydroxymethyl)glutathione dehydrogenase / alcohol dehydrogenase: 105630643, 105635262, HOT5 (105644457).
Links beta-Carotene and Zeaxanthin. beta-Carotene + 4 Reduced ferredoxin + 2 H+ + 2 Oxygen <=> Zeaxanthin + 4 Oxidized ferredoxin + 2 H2O (R09747, EC 1.14.15.24). Catalysed by beta-carotene 3-hydroxylase: 105645763, 105648419.
Links Retinol and Retinyl ester. Acyl-CoA + Retinol <=> CoA + Retinyl ester (R02366, EC 2.3.1.76). Catalysed by diacylglycerol O-acyltransferase 1: TAG1.
11-cis-Retinol <=> 11-cis-Retinyl palmitate. Palmitoyl-CoA + 11-cis-Retinol <=> CoA + 11-cis-Retinyl palmitate (R08381, EC 2.3.1.76). Catalysed by diacylglycerol O-acyltransferase 1: TAG1.
Retinol <=> Retinal. Retinol + NADP+ <=> Retinal + NADPH + H+ (R08379, EC 1.1.1.300). Catalysed by dehydrogenase/reductase SDR family member 4: IBR1 (105649273); retinol dehydrogenase 12: 105636270.
Hexadecanoic acid <=> 16-Hydroxypalmitate. Hexadecanoic acid + [Reduced NADPH---hemoprotein reductase] + Oxygen <=> 16-Hydroxypalmitate + [Oxidized NADPH---hemoprotein reductase] + H2O (R09451, EC 1.14.14.80, 1.14.-.-). Catalysed by fatty acid omega-hydroxylase: 105642970, CYP86A7 (105645789); long-chain fatty acid omega-monooxygenase: CYP704B1 (105630467).
CoA <=> Acyl-carrier protein. CoA + Apo-[acyl-carrier protein] <=> Adenosine 3',5'-bisphosphate + Acyl-carrier protein (R01625, EC 2.7.8.-). Catalysed by 4'-phosphopantetheinyl transferase: 105628885, 105634700.
Pantetheine 4'-phosphate <=> Dephospho-CoA. Dephospho-CoA + H2O <=> Pantetheine 4'-phosphate + AMP (R03036, EC 3.6.1.9). Catalysed by ectonucleotide pyrophosphatase/phosphodiesterase family member 1/3: 105637870.
Hexadecanoyl-[acp] <=> Hexadecenoyl-[acyl-carrier protein]. Hexadecanoyl-[acp] + 2 Reduced ferredoxin + Oxygen + 2 H+ <=> Hexadecenoyl-[acyl-carrier protein] + 2 Oxidized ferredoxin + 2 H2O (R08161, EC 1.14.19.2). Catalysed by acyl-[acyl-carrier protein] desaturase: SSI2 (105628257), FTM1 (105629158), 105644924, SAD (105644925).
Hexadecenoyl-[acyl-carrier protein] <=> (9Z)-Hexadecenoic acid. Hexadecenoyl-[acyl-carrier protein] + H2O <=> Acyl-carrier protein + (9Z)-Hexadecenoic acid (R08162, EC 3.1.2.14). Catalysed by fatty acyl-ACP thioesterase A: FATA.
Acetyl-CoA <=> Malonyl-CoA. Malonyl-CoA <=> Acetyl-CoA + CO2 (R00233, EC 4.1.1.9). Catalysed by malonyl-CoA decarboxylase: 105649297.
Malonyl-CoA <=> Very-long-chain 3-oxoacyl-CoA. Very-long-chain acyl-CoA + Malonyl-CoA <=> Very-long-chain 3-oxoacyl-CoA + CO2 + CoA (R10825, EC 2.3.1.199). Catalysed by 3-ketoacyl-CoA synthase: 105628194, 105632070, 105632222, 105632383, KCS4 (105633800), 105634862, KCS10 (105638055), 105639303, KCS6 (105642024), KCS1 (105642784), 105648863.
Acetoacetyl-CoA <=> (S)-3-Hydroxybutanoyl-CoA. (S)-3-Hydroxybutanoyl-CoA + NADP+ <=> Acetoacetyl-CoA + NADPH + H+ (R01976, EC 1.1.1.157). Catalysed by 3-hydroxybutyryl-CoA dehydrogenase: 105637637.
Episterol <=> 5,7,24(28)-Ergostatrienol. Episterol + 2 Ferrocytochrome b5 + Oxygen + 2 H+ <=> 5,7,24(28)-Ergostatrienol + 2 Ferricytochrome b5 + 2 H2O (R07505). Catalysed by Delta7-sterol 5-desaturase: 105638767.
24-Methylenecholesterol <=> 24-epi-Campesterol. 24-Methylenecholesterol + NADPH + H+ <=> 24-epi-Campesterol + NADP+ (R11096, EC 1.3.1.-). Catalysed by Delta24-sterol reductase: DWF1.
Carnosine <=> beta-Alanyl-N(pi)-methyl-L-histidine. S-Adenosyl-L-methionine + Carnosine <=> S-Adenosyl-L-homocysteine + beta-Alanyl-N(pi)-methyl-L-histidine (R02144, EC 2.1.1.22). Catalysed by carnosine N-methyltransferase: 105634437.
Methylmalonate <=> (R)-Methylmalonyl-CoA. Methylmalonate + CoA + ATP <=> (R)-Methylmalonyl-CoA + AMP + Diphosphate (R03383, EC 6.2.1.-). Catalysed by malonyl-CoA/methylmalonyl-CoA synthetase: AAE13 (105635019).
Propanoyl-CoA <=> 2-Methylacetoacetyl-CoA. Propanoyl-CoA + Acetyl-CoA <=> CoA + 2-Methylacetoacetyl-CoA (R00927, EC 2.3.1.16). Catalysed by acetyl-CoA acyltransferase 1: 105644420, 105650375.
Propanoyl-CoA <=> Enzyme N6-(S-propyldihydrolipoyl)lysine. Propanoyl-CoA + Enzyme N6-(dihydrolipoyl)lysine <=> CoA + Enzyme N6-(S-propyldihydrolipoyl)lysine (R10998, EC 2.3.1.168). Catalysed by 2-oxoisovalerate dehydrogenase E2 component (dihydrolipoyl transacylase): BCE2.
L-Glutamate <=> L-Glutamine. L-Glutamine + H2O <=> L-Glutamate + Ammonia (R00256, EC 6.3.5.5). Catalysed by carbamoyl-phosphate synthase large subunit: CARB; carbamoyl-phosphate synthase small subunit: 105628947, 105646729.
2-Oxoglutarate <=> L-Glutamate. 2 L-Glutamate + NAD+ <=> L-Glutamine + 2-Oxoglutarate + NADH + H+ (R00093, EC 1.4.1.14). Catalysed by glutamate synthase (NADH): GLT1 (105648339).
L-Glutamate <=> (S)-1-Pyrroline-5-carboxylate. (S)-1-Pyrroline-5-carboxylate + NAD+ + 2 H2O <=> L-Glutamate + NADH + H+ (R00707, EC 1.2.1.88). Catalysed by 1-pyrroline-5-carboxylate dehydrogenase: ALDH12A1.
2-Oxoglutarate <=> L-Glutamate. L-Glutamate + NAD+ + H2O <=> 2-Oxoglutarate + Ammonia + NADH + H+ (R00243, EC 1.4.1.3). Catalysed by glutamate dehydrogenase (NAD(P)+): 105632353, GDH1, 105648884.
Glyoxylate <=> Glycolate. Glycolate + NADP+ <=> Glyoxylate + NADPH + H+ (R00465, EC 1.1.1.79). Catalysed by glyoxylate/hydroxypyruvate reductase: 105643081, 105643083, 105645910, 110008591; glyoxylate/succinic semialdehyde reductase: GLYR2, 105643580.
(4R)-4-Hydroxy-2-oxoglutarate <=> L-erythro-4-Hydroxyglutamate. L-erythro-4-Hydroxyglutamate + 2-Oxoglutarate <=> (4R)-4-Hydroxy-2-oxoglutarate + L-Glutamate (R05052, EC 2.6.1.1). Catalysed by aspartate aminotransferase, chloroplastic: ASP5; aspartate aminotransferase, cytoplasmic: 105637736; aspartate aminotransferase, mitochondrial: ASP1, 105648054.
L-erythro-4-Hydroxyglutamate <=> L-1-Pyrroline-3-hydroxy-5-carboxylate. L-1-Pyrroline-3-hydroxy-5-carboxylate + NAD+ + 2 H2O <=> L-erythro-4-Hydroxyglutamate + NADH + H+ (R04444, EC 1.2.1.88). Catalysed by 1-pyrroline-5-carboxylate dehydrogenase: ALDH12A1.
L-erythro-4-Hydroxyglutamate <=> L-1-Pyrroline-3-hydroxy-5-carboxylate. L-1-Pyrroline-3-hydroxy-5-carboxylate + NADP+ + 2 H2O <=> L-erythro-4-Hydroxyglutamate + NADPH + H+ (R04445, EC 1.2.1.88). Catalysed by 1-pyrroline-5-carboxylate dehydrogenase: ALDH12A1.
L-erythro-4-Hydroxyglutamate <=> L-4-Hydroxyglutamate semialdehyde. L-erythro-4-Hydroxyglutamate + NADH + H+ <=> L-4-Hydroxyglutamate semialdehyde + NAD+ + H2O (R05051, EC 1.2.1.88). Catalysed by 1-pyrroline-5-carboxylate dehydrogenase: ALDH12A1.
L-Serine + Glyoxylate <=> Glycine + Hydroxypyruvate. L-Serine + Pyruvate <=> Hydroxypyruvate + L-Alanine (R00585, EC 2.6.1.51). Catalysed by alanine-glyoxylate transaminase / serine-glyoxylate transaminase / serine-pyruvate transaminase: AGT.
Pyridoxine <=> Pyridoxine phosphate. ATP + Pyridoxine <=> ADP + Pyridoxine phosphate (R01909, EC 2.7.1.35). Catalysed by pyridoxine kinase: SOS4 (105650799).
Pyridoxine <=> Pyridoxine phosphate. Pyridoxine + Orthophosphate <=> Pyridoxine phosphate + H2O (R01911, EC 3.1.3.74). Catalysed by pyridoxal phosphate phosphatase PHOSPHO2: 105631487, 105631488, 105637781, 105638161.
Glycine <=> L-Threonine. L-Threonine <=> Glycine + Acetaldehyde (R00751, EC 4.1.2.48). Catalysed by threonine aldolase: 105647738.
Hydrogen cyanide + L-Cysteine <=> 3-Cyano-L-alanine. L-Cysteine + Hydrogen cyanide <=> Hydrogen sulfide + 3-Cyano-L-alanine (R03524, EC 4.4.1.9). Catalysed by L-3-cyanoalanine synthase/ cysteine synthase: CYSC1.
3-Cyano-L-alanine <=> L-Aspartate. 3-Cyano-L-alanine + 2 H2O <=> L-Aspartate + Ammonia (R00486, EC 3.5.5.4). Catalysed by beta-cyano-L-alanine hydratase/nitrilase: 105635907.
Acetate <=> Acetyl adenylate. ATP + Acetate <=> Diphosphate + Acetyl adenylate (R00316, EC 6.2.1.1). Catalysed by acetyl-CoA synthetase: ACS; acetate/butyrate---CoA ligase: 105643512, AAE7.
Acetyl adenylate <=> Acetyl-CoA. Acetyl adenylate + CoA <=> AMP + Acetyl-CoA (R00236, EC 6.2.1.1). Catalysed by acetyl-CoA synthetase: ACS; acetate/butyrate---CoA ligase: 105643512, AAE7.
Acetaldehyde <=> Acetate. Acetaldehyde + NAD+ + H2O <=> Acetate + NADH + H+ (R00710, EC 1.2.1.3). Catalysed by aldehyde dehydrogenase (NAD+): ALDH3H1, ALDH3F1, 105640404, 105644569, 105648270; aldehyde dehydrogenase family 7 member A1: ALDH7B4.
(R)-Lactate <=> Methylglyoxal. (R)-Lactate <=> Methylglyoxal + H2O (R09796, EC 4.2.1.130). Catalysed by D-lactate dehydratase: DJ1D (105636128), 105649913.
Pyruvate <=> (R)-Lactate. (R)-Lactate + 2 Ferricytochrome c <=> Pyruvate + 2 Ferrocytochrome c + 2 H+ (R00197, EC 1.1.2.4). Catalysed by D-lactate dehydrogenase (cytochrome): 105648980.
Pyruvate <=> Acetyl-CoA. Pyruvate + CoA + NAD+ <=> Acetyl-CoA + CO2 + NADH + H+ (R00209, EC 1.2.1.104). Catalysed by pyruvate dehydrogenase E1 component subunit alpha: 105642773, 105649820; pyruvate dehydrogenase E1 component subunit beta: 105634002, 105647330, MAB1 (105648748); dihydrolipoyl dehydrogenase: 105643517, 105643594; pyruvate dehydrogenase E2 component (dihydrolipoyllysine-residue acetyltransferase): 105629946, 105631428, LTA2 (105642014), LTA3 (105648410).
Pyruvate <=> L-Cysteine. L-Cysteine + H2O <=> Hydrogen sulfide + Pyruvate + Ammonia (R00782, EC 4.4.1.13, 4.4.1.28). Catalysed by cysteine-S-conjugate beta-lyase: CBL, 105636157; L-cysteine desulfhydrase: LCD (105642703), 105647374.
L-Cystine <=> Thiocysteine. L-Cystine + H2O <=> Pyruvate + Ammonia + Thiocysteine (R02408, EC 4.4.1.13). Catalysed by cysteine-S-conjugate beta-lyase: CBL, 105636157.
L-Cysteate <=> 3-Sulfopyruvate. L-Cysteate + 2-Oxoglutarate <=> 3-Sulfopyruvate + L-Glutamate (R02433, EC 2.6.1.1). Catalysed by aspartate aminotransferase, chloroplastic: ASP5; aspartate aminotransferase, cytoplasmic: 105637736; aspartate aminotransferase, mitochondrial: ASP1, 105648054.
Pyruvate <=> Mercaptopyruvate. Mercaptopyruvate + Thioredoxin <=> Hydrogen sulfide + Pyruvate + Thioredoxin disulfide (R03105, EC 2.8.1.2). Catalysed by thiosulfate/3-mercaptopyruvate sulfurtransferase: MST1 (105646175).
D-Cysteine <=> Pyruvate. D-Cysteine + H2O <=> Hydrogen sulfide + Ammonia + Pyruvate (R01874, EC 4.4.1.15). Catalysed by D-cysteine desulfhydrase: 105644711, 105647953.
3-Sulfinylpyruvate <=> 3-Sulfino-L-alanine. 3-Sulfino-L-alanine + 2-Oxoglutarate <=> 3-Sulfinylpyruvate + L-Glutamate (R02619, EC 2.6.1.1). Catalysed by aspartate aminotransferase, chloroplastic: ASP5; aspartate aminotransferase, cytoplasmic: 105637736; aspartate aminotransferase, mitochondrial: ASP1, 105648054.
L-Cysteine + [Enzyme]-cysteine <=> [Enzyme]-S-sulfanylcysteine. [Enzyme]-cysteine + L-Cysteine <=> [Enzyme]-S-sulfanylcysteine + L-Alanine (R07460, EC 2.8.1.7). Catalysed by cysteine desulfurase: NFS1 (105639900).
3-Sulfino-L-alanine <=> Hypotaurine. 3-Sulfino-L-alanine <=> Hypotaurine + CO2 (R02466, EC 4.1.1.15). Catalysed by glutamate decarboxylase: 105634194, 105636156, 105636158, 105636386.
Taurine <=> L-Cysteate. L-Cysteate <=> Taurine + CO2 (R01682, EC 4.1.1.15). Catalysed by glutamate decarboxylase: 105634194, 105636156, 105636158, 105636386.
Hypotaurine <=> Taurine. Hypotaurine + NADPH + H+ + Oxygen <=> Taurine + NADP+ + H2O (R12959, EC 1.8.1.-). Catalysed by dimethylaniline monooxygenase (N-oxide forming) / hypotaurine monooxygenase: 105630076, 105630077, 105635238, FMO1 (105638358), 105638365, 105641229, 105641230.
Mercaptopyruvate <=> L-Cysteine. L-Cysteine + 2-Oxoglutarate <=> Mercaptopyruvate + Glutamate (R00896, EC 2.6.1.1). Catalysed by aspartate aminotransferase, chloroplastic: ASP5; aspartate aminotransferase, cytoplasmic: 105637736; aspartate aminotransferase, mitochondrial: ASP1, 105648054.
Phosphoenolpyruvate <=> Pyruvate. Nucleoside triphosphate + Pyruvate <=> NDP + Phosphoenolpyruvate (R02320, EC 2.7.1.40). Catalysed by pyruvate kinase: 105631147, PKP-ALPHA, PKP3, 105642341, 105645098, 105648344, 105648366, PKP-BETA1, 105649624, 105650407, 105650828, 105650829.
Glyoxylate <=> Glycolate. Glycolate + NAD+ <=> Glyoxylate + NADH + H+ (R00717, EC 1.1.1.29). Catalysed by glycerate dehydrogenase: HPR.
2-Oxoglutarate <=> Succinyl-CoA. 2-Oxoglutarate + CoA + NAD+ <=> Succinyl-CoA + CO2 + NADH + H+ (R08549, EC 1.2.1.105). Catalysed by 2-oxoglutarate dehydrogenase E1 component: 105637265, 105641575; dihydrolipoyl dehydrogenase: 105643517, 105643594; 2-oxoglutarate dehydrogenase E2 component (dihydrolipoamide succinyltransferase): 105632984.
trans,trans-Farnesyl diphosphate <=> delta-Cadinene. trans,trans-Farnesyl diphosphate <=> delta-Cadinene + Diphosphate (R02311, EC 4.2.3.13). Catalysed by alpha-copaene/(+)-delta-cadinene synthase: 105633238.
trans,trans-Farnesyl diphosphate <=> Squalene. 2 trans,trans-Farnesyl diphosphate + NADPH + H+ <=> Squalene + 2 Diphosphate + NADP+ (R06223, EC 2.5.1.21). Catalysed by farnesyl-diphosphate farnesyltransferase: 105630097.
trans,trans-Farnesyl diphosphate <=> Nerolidol. trans,trans-Farnesyl diphosphate + H2O <=> Nerolidol + Diphosphate (R08374, EC 4.2.3.48). Catalysed by (3S,6E)-nerolidol synthase: 105629808, 105629819, 105629820, 105649410.
Lanosterol <=> 4,4-Dimethyl-5alpha-cholesta-8,14,24-trien-3beta-ol. Lanosterol + 6 Reduced ferredoxin + 6 H+ + 3 Oxygen <=> 4,4-Dimethyl-5alpha-cholesta-8,14,24-trien-3beta-ol + Formate + 6 Oxidized ferredoxin + 4 H2O (R12323, EC 1.14.15.36). Catalysed by sterol 14alpha-demethylase: CYP51G1.
Zymosterol <=> 5alpha-Cholesta-7,24-dien-3beta-ol (R04804, EC 5.3.3.5). Catalysed by cholestenol Delta-isomerase: HYD1.
Desmosterol <=> Cholesterol. Cholesterol + NADP+ <=> Desmosterol + H+ + NADPH (R01457, EC 1.3.1.72). Catalysed by Delta24-sterol reductase: DWF1.
7-Dehydrodesmosterol <=> 7-Dehydrocholesterol. 7-Dehydrodesmosterol + NADPH + H+ <=> 7-Dehydrocholesterol + NADP+ (R07507, EC 1.3.1.72). Catalysed by Delta24-sterol reductase: DWF1.
Lathosterol <=> 5alpha-Cholesta-7,24-dien-3beta-ol. Lathosterol + NADP+ <=> 5alpha-Cholesta-7,24-dien-3beta-ol + NADPH + H+ (R05703, EC 1.3.1.72). Catalysed by Delta24-sterol reductase: DWF1.
2-Methylpropanoyl-CoA <=> 2-Methylprop-2-enoyl-CoA. 2-Methylpropanoyl-CoA + Acceptor <=> 2-Methylprop-2-enoyl-CoA + Reduced acceptor (R02661, EC 1.3.8.7). Catalysed by acyl-CoA dehydrogenase: IBR3.
2-Methylprop-2-enoyl-CoA <=> (S)-3-Hydroxyisobutyryl-CoA. 2-Methylprop-2-enoyl-CoA + H2O <=> (S)-3-Hydroxyisobutyryl-CoA (R04224, EC 4.2.1.17). Catalysed by enoyl-CoA hydratase: 105636694, ECHIA.
(S)-3-Hydroxyisobutyryl-CoA <=> (S)-3-Hydroxyisobutyrate. (S)-3-Hydroxyisobutyryl-CoA + H2O <=> CoA + (S)-3-Hydroxyisobutyrate (R05064, EC 3.1.2.4). Catalysed by 3-hydroxyisobutyryl-CoA hydrolase: 105636868, 105636870, 105637552, 105639273, 105639436, 105643185, 105646862.
(S)-3-Hydroxyisobutyrate <=> (S)-Methylmalonate semialdehyde. (S)-3-Hydroxyisobutyrate + NAD+ <=> (S)-Methylmalonate semialdehyde + NADH + H+ (R05066, EC 1.1.1.31). Catalysed by 3-hydroxyisobutyrate dehydrogenase: 105633362; 3-hydroxyisobutyrate/3-hydroxypropionate dehydrogenase: 105636845.
(S)-Methylmalonate semialdehyde <=> Propanoyl-CoA. (S)-Methylmalonate semialdehyde + CoA + NAD+ <=> Propanoyl-CoA + CO2 + NADH + H+ (R00935, EC 1.2.1.27). Catalysed by malonate-semialdehyde dehydrogenase (acetylating) / methylmalonate-semialdehyde dehydrogenase: 105636026, ALDH6B2, 105641714.
(S)-Methylmalonate semialdehyde <=> Methylmalonate. (S)-Methylmalonate semialdehyde + NAD+ + H2O <=> Methylmalonate + NADH + H+ (R03869, EC 1.2.1.3). Catalysed by aldehyde dehydrogenase (NAD+): ALDH3H1, ALDH3F1, 105640404, 105644569, 105648270; aldehyde dehydrogenase family 7 member A1: ALDH7B4.
2-Methylpropanoyl-CoA <=> [Dihydrolipoyllysine-residue (2-methylpropanoyl)transferase] S-(2-methylpropanoyl)dihydrolipoyllysine. 2-Methylpropanoyl-CoA + Enzyme N6-(dihydrolipoyl)lysine <=> CoA + [Dihydrolipoyllysine-residue (2-methylpropanoyl)transferase] S-(2-methylpropanoyl)dihydrolipoyllysine (R02662, EC 2.3.1.168). Catalysed by 2-oxoisovalerate dehydrogenase E2 component (dihydrolipoyl transacylase): BCE2.
(9Z,12Z,15Z)-Octadecatrienoic acid <=> Phosphatidylcholine. Phosphatidylcholine + H2O <=> 1-Acyl-sn-glycero-3-phosphocholine + (9Z,12Z,15Z)-Octadecatrienoic acid (R07859, EC 3.1.1.4). Catalysed by secretory phospholipase A2: PLA2-ALPHA (105643933); TAG lipase / steryl ester hydrolase / phospholipase A2 / LPA acyltransferase: SDP1.
Phosphatidylcholine <=> Phosphatidate. Phosphatidylcholine + H2O <=> Phosphatidate + Choline (R01310, EC 3.1.4.4). Catalysed by phospholipase D1/2: 105628511, 105628512, PLDEPSILON (105631479), 105633323, PLDALPHA2 (105634864), 105635283, 105637642, 105639370, 105643068, PLDP1 (105643475), 105645909, 105647467; phospholipase D3/4: 105637551.
(9Z,12Z,15Z)-Octadecatrienoic acid <=> Phosphatidylcholine. Phosphatidylcholine + H2O <=> 2-Acyl-sn-glycero-3-phosphocholine + (9Z,12Z,15Z)-Octadecatrienoic acid (R07860, EC 3.1.1.32). Catalysed by phospholipase A1: 105643224, 105643375; phospholipase A1: 105635549, 105644908.
Phenylpyruvate <=> 2-Hydroxyphenylacetate. Phenylpyruvate + Oxygen <=> 2-Hydroxyphenylacetate + CO2 (R01372, EC 1.13.11.27). Catalysed by 4-hydroxyphenylpyruvate dioxygenase: PDS1.
Phenylpyruvate <=> 2-Hydroxy-3-phenylpropenoate (R01378, EC 5.3.2.1). Catalysed by phenylpyruvate tautomerase: 105631082, 105648086, 105648087.
2-Phenylacetamide <=> Phenylacetic acid. 2-Phenylacetamide + H2O <=> Phenylacetic acid + Ammonia (R02540, EC 3.5.1.4). Catalysed by amidase: 105643773, 105643774, 105647560, 105647562.
3-Fumarylpyruvate <=> Fumarate + Pyruvate. 3-Fumarylpyruvate + H2O <=> Fumarate + Pyruvate (R01085, EC 3.7.1.5). Catalysed by acylpyruvate hydrolase: 105643457.
L-Phenylalanine <=> Phenethylamine. L-Phenylalanine <=> Phenethylamine + CO2 (R00699, EC 4.1.1.28). Catalysed by aromatic-L-amino-acid/L-tryptophan decarboxylase: 105633447, AAS, 105645127, 105650426.
3-(4-Hydroxyphenyl)pyruvate <=> 2-Hydroxy-3-(4-hydroxyphenyl)propenoate (R03342, EC 5.3.2.1). Catalysed by phenylpyruvate tautomerase: 105631082, 105648086, 105648087.
Mandelonitrile <=> Hydrogen cyanide. Mandelonitrile <=> Hydrogen cyanide + Benzaldehyde (R01767, EC 4.1.2.10). Catalysed by (R)-mandelonitrile lyase: 105643749.
Mandelonitrile <=> Prunasin. Prunasin + H2O <=> Mandelonitrile + D-Glucose (R02558, EC 3.2.1.21). Catalysed by beta-glucosidase: 105628650, BGLU40 (105630530), BGLU41 (105632858), 105640728, 105642519, 105642520, 105646238; beta-glucosidase: 105629347, 105629413, 105630729, 105630781, 105632607, 105632608, 105637423; beta-glucosidase: 105631046, 105633314, 105633315, 105649370.
Prunasin <=> Amygdalin. Prunasin + D-Glucose <=> Amygdalin + H2O (R02985, EC 3.2.1.21). Catalysed by beta-glucosidase: 105628650, BGLU40, BGLU41, 105640728, 105642519, 105642520, 105646238; beta-glucosidase: 105629347, 105629413, 105630729, 105630781, 105632607, 105632608, 105637423; beta-glucosidase: 105631046, 105633314, 105633315, 105649370.
Caffeate <=> Caffeoyl-CoA. ATP + Caffeate + CoA <=> AMP + Diphosphate + Caffeoyl-CoA (R01943, EC 6.2.1.12). Catalysed by 4-coumarate--CoA ligase: 105628033, 105629481, 105630258, 105634492, 105635600, 105635601, 105640228, 105644777, ACOS5, 105649004.
Caffeoyl-CoA <=> Eriodictyol chalcone. Caffeoyl-CoA + 3 Malonyl-CoA <=> Eriodictyol chalcone + 4 CoA + 3 CO2 (R07988, EC 2.3.1.74). Catalysed by chalcone synthase: 105630228, 105639050.
Eriodictyol <=> Taxifolin. Eriodictyol + 2-Oxoglutarate + Oxygen <=> Taxifolin + Succinate + CO2 (R03640, EC 1.14.11.9). Catalysed by naringenin 3-dioxygenase: F3H.
Taxifolin <=> Quercetin. Taxifolin + 2-Oxoglutarate + Oxygen <=> Quercetin + Succinate + CO2 + H2O (R02160, EC 1.14.20.6). Catalysed by flavonol synthase: 105639310.
Quercetin <=> Isoquercitrin. Isoquercitrin + H2O <=> Quercetin + beta-D-Glucose (R13065, EC 3.2.1.21). Catalysed by beta-glucosidase: 105629347, 105629413, 105630729, 105630781, 105632607, 105632608, 105637423; beta-glucosidase: 105631046, 105633314, 105633315, 105649370.
Taxifolin <=> Dihydrokaempferol. Dihydrokaempferol + [Reduced NADPH---hemoprotein reductase] + Oxygen <=> Taxifolin + [Oxidized NADPH---hemoprotein reductase] + H2O (R03124, EC 1.14.14.82). Catalysed by flavonoid 3'-monooxygenase: TT7 (105640611).
Dihydrokaempferol <=> cis-3,4-Leucopelargonidin. cis-3,4-Leucopelargonidin + 2-Oxoglutarate + Oxygen <=> Dihydrokaempferol + Succinate + CO2 + H2O (R06540, EC 1.14.20.4). Catalysed by anthocyanidin synthase: 105645898.
Caffeate <=> Ferulate. S-Adenosyl-L-methionine + Caffeate <=> S-Adenosyl-L-homocysteine + Ferulate (R03366, EC 2.1.1.68). Catalysed by caffeic acid 3-O-methyltransferase / acetylserotonin O-methyltransferase / flavone 3'-O-methyltransferase: 105631282, 105631656, 105632993, 105635946, 105636072, 105639044, 105639046, 105646425, 105646969, 110009243.
Ferulate <=> Feruloyl-CoA. ATP + Ferulate + CoA <=> AMP + Diphosphate + Feruloyl-CoA (R02194, EC 6.2.1.12). Catalysed by 4-coumarate--CoA ligase: 105628033, 105629481, 105630258, 105634492, 105635600, 105635601, 105640228, 105644777, ACOS5, 105649004.
5-Hydroxyferuloyl-CoA <=> 5-Hydroxyconiferaldehyde. 5-Hydroxyferuloyl-CoA + NADPH + H+ <=> 5-Hydroxyconiferaldehyde + CoA + NADP+ (R06569, EC 1.2.1.44). Catalysed by cinnamoyl-CoA reductase: 105630319.
5-Hydroxyferuloyl-CoA <=> Sinapoyl-CoA. 5-Hydroxyferuloyl-CoA + S-Adenosyl-L-methionine <=> Sinapoyl-CoA + S-Adenosyl-L-homocysteine (R06578, EC 2.1.1.104). Catalysed by caffeoyl-CoA O-methyltransferase: 105634141, 105634142, 105634143, 105634145, 105634146, 105634147, 105637791, 105639727, 105639981, 105646284.
Sinapoyl-CoA <=> Sinapoyl aldehyde. Sinapoyl aldehyde + CoA + NADP+ <=> Sinapoyl-CoA + NADPH + H+ (R02220, EC 1.2.1.44). Catalysed by cinnamoyl-CoA reductase: 105630319.
Ferulate <=> 5-Hydroxyferulic acid. Ferulate + NADPH + H+ + Oxygen <=> 5-Hydroxyferulic acid + NADP+ + H2O (R07440, EC 1.14.13.-). Catalysed by ferulate-5-hydroxylase: 105628450.
5-Hydroxyferulic acid <=> Sinapate. S-Adenosyl-L-methionine + 5-Hydroxyferulic acid <=> S-Adenosyl-L-homocysteine + Sinapate (R02379, EC 2.1.1.68). Catalysed by caffeic acid 3-O-methyltransferase / acetylserotonin O-methyltransferase / flavone 3'-O-methyltransferase: 105631282, 105631656, 105632993, 105635946, 105636072, 105639044, 105639046, 105646425, 105646969, 110009243.
Sinapate <=> Sinapoyl-CoA. ATP + Sinapate + CoA <=> AMP + Diphosphate + Sinapoyl-CoA (R02221, EC 6.2.1.12). Catalysed by 4-coumarate--CoA ligase: 105628033, 105629481, 105630258, 105634492, 105635600, 105635601, 105640228, 105644777, ACOS5, 105649004.
5-Hydroxyferulic acid <=> 5-Hydroxyferuloyl-CoA. 5-Hydroxyferulic acid + CoA + ATP <=> 5-Hydroxyferuloyl-CoA + AMP + Diphosphate (R06583, EC 6.2.1.12). Catalysed by 4-coumarate--CoA ligase: 105628033, 105629481, 105630258, 105634492, 105635600, 105635601, 105640228, 105644777, ACOS5, 105649004.
4-Coumaryl alcohol <=> p-Hydroxyphenyl lignin (R04007, EC 1.11.1.7). Catalysed by peroxidase: 105628424, 105629075, 105630508, 105631024, 105631036, 105632488, 105632699, 105633850, 105634214, 105634215, 105634216, 105634232, 105634612, 105634628, 105634796, 105634798, 105635079, PER64 (105635298), 105635488, 105635490, 105636468, 105636990, 105637428, 105639349, 105639366, 105640658, 105640792, 105640809, 105641641, 105642131, 105642197, 105642426, 105643684, 105643928, 105645234, 105645388, 105645409, 105645860, 105645862, 105645863, 105645864, 105645866, 105646556, 105647025, 105647091, 105648056, 105648057, 105648058, 105648060, 105648136, 105648531, 105649210, 105649212, PRXR1 (105649336), 105649394, 105649617, 105650075, 105650950, 110008628, 110008655; peroxiredoxin 6: PER1 (105630346).
5-O-Caffeoylshikimic acid <=> Caffeate. 5-O-Caffeoylshikimic acid + H2O <=> Caffeate + Shikimate (R10701, EC 3.1.1.-). Catalysed by caffeoylshikimate esterase: LYSOPL2 (105634922), 105634988, 105638730, 105642035, 105642532.
Coniferyl alcohol <=> Guaiacyl lignin (R02596, EC 1.11.1.7). Catalysed by peroxidase: 105628424, 105629075, 105630508, 105631024, 105631036, 105632488, 105632699, 105633850, 105634214, 105634215, 105634216, 105634232, 105634612, 105634628, 105634796, 105634798, 105635079, PER64, 105635488, 105635490, 105636468, 105636990, 105637428, 105639349, 105639366, 105640658, 105640792, 105640809, 105641641, 105642131, 105642197, 105642426, 105643684, 105643928, 105645234, 105645388, 105645409, 105645860, 105645862, 105645863, 105645864, 105645866, 105646556, 105647025, 105647091, 105648056, 105648057, 105648058, 105648060, 105648136, 105648531, 105649210, 105649212, PRXR1, 105649394, 105649617, 105650075, 105650950, 110008628, 110008655; peroxiredoxin 6: PER1.
Sinapyl alcohol <=> Syringyl lignin (R03919, EC 1.11.1.7). Catalysed by peroxidase: 105628424, 105629075, 105630508, 105631024, 105631036, 105632488, 105632699, 105633850, 105634214, 105634215, 105634216, 105634232, 105634612, 105634628, 105634796, 105634798, 105635079, PER64, 105635488, 105635490, 105636468, 105636990, 105637428, 105639349, 105639366, 105640658, 105640792, 105640809, 105641641, 105642131, 105642197, 105642426, 105643684, 105643928, 105645234, 105645388, 105645409, 105645860, 105645862, 105645863, 105645864, 105645866, 105646556, 105647025, 105647091, 105648056, 105648057, 105648058, 105648060, 105648136, 105648531, 105649210, 105649212, PRXR1, 105649394, 105649617, 105650075, 105650950, 110008628, 110008655; peroxiredoxin 6: PER1.
